One subsystem of AGORA2 Blautia nov ERR2230064, a genome-scale metabolic model of Blautia nov ERR2230064, version 2.01: 10 reactions and 14 genes.

- D-Erythrose 4-phosphate + H2O + Phosphoenolpyruvate => 2-Dehydro-3-deoxy-D-arabino-heptonate 7-phosphate + phosphate in the cytosol. 3-deoxy-D-arabino-heptulosonate 7-phosphate synthetase (EC 4.1.2.15), encoded by unknown genes and (ERR2230064.contigs.RAST.CDS.322 or ERR2230064.contigs.RAST.CDS.1675).
- 2-Dehydro-3-deoxy-D-arabino-heptonate 7-phosphate => 3-Dehydroquinate + phosphate in the cytosol. 3-dehydroquinate synthase (EC 4.2.3.4), encoded by ERR2230064.contigs.RAST.CDS.3252.
- 3-Dehydroquinate => 3-Dehydroshikimate + H2O in the cytosol. 3-dehydroquinate dehydratase, irreversible (EC 4.2.1.10), encoded by ERR2230064.contigs.RAST.CDS.781.
- 3-Dehydroshikimate + H+ + NADPH <=> NADP+ + Shikimate in the cytosol. shikimate dehydrogenase (EC 1.1.1.25), encoded by ERR2230064.contigs.RAST.CDS.785 or ERR2230064.contigs.RAST.CDS.788.
- ATP + Shikimate => ADP + H+ + Shikimate 5-phosphate in the cytosol. shikimate kinase (EC 2.7.1.71), encoded by ERR2230064.contigs.RAST.CDS.2802 or ERR2230064.contigs.RAST.CDS.1099 or ERR2230064.contigs.RAST.CDS.768.
- Phosphoenolpyruvate + Shikimate 5-phosphate <=> 5-O-(1-Carboxyvinyl)-3-phosphoshikimate + phosphate in the cytosol. 3-phosphoshikimate 1-carboxyvinyltransferase (EC 2.5.1.19), encoded by ERR2230064.contigs.RAST.CDS.3138.
- 5-O-(1-Carboxyvinyl)-3-phosphoshikimate => chorismate + phosphate in the cytosol. chorismate synthase (EC 4.2.3.5), encoded by ERR2230064.contigs.RAST.CDS.3067.
- L-Arogenate + Oxaloacetate <=> L-aspartate + Prephenate in the cytosol. L-arogenate:2-oxoglutarate aminotransferase (EC 2.6.1.57), encoded by ERR2230064.contigs.RAST.CDS.2529.
- H+ + Prephenate => CO2 + H2O + keto-phenylpyruvate in the cytosol. prephenate dehydratase (EC 4.2.1.51), encoded by ERR2230064.contigs.RAST.CDS.2280.
- 2-Oxoglutarate + L-phenylalanine <=> L-glutamate + keto-phenylpyruvate in the cytosol. Phenylalanine Transaminase (EC 2.6.1.1, 2.6.1.42, 2.6.1.5, 2.6.1.57, 2.6.1.58, 2.6.1.9), encoded by ERR2230064.contigs.RAST.CDS.2529 or (ERR2230064.contigs.RAST.CDS.750 and unknown gene).

Genes: ERR2230064.contigs.RAST.CDS.3067, ERR2230064.contigs.RAST.CDS.322, ERR2230064.contigs.RAST.CDS.1675, ERR2230064.contigs.RAST.CDS.3252, ERR2230064.contigs.RAST.CDS.781, ERR2230064.contigs.RAST.CDS.2529, ERR2230064.contigs.RAST.CDS.750, ERR2230064.contigs.RAST.CDS.2280, ERR2230064.contigs.RAST.CDS.3138, ERR2230064.contigs.RAST.CDS.785, ERR2230064.contigs.RAST.CDS.788, ERR2230064.contigs.RAST.CDS.2802, ERR2230064.contigs.RAST.CDS.1099, ERR2230064.contigs.RAST.CDS.768

Subsystem: Phenylalanine metabolism